One subsystem of GCA_003697165.2 (dienerlab/2026_strain_course), a genome-scale metabolic model of an organism or community that the file does not name: 58 reactions and 9 genes.

1. sucrose glucohydrolase, EC 3.2.1.20
   H2O + Sucrose -> D-Glucose + D-Fructose  (cytosol)
   Genes: CP033092_2_3397 or CP033092_2_3950
   KEGG R00801, R06087; MetaNetX MNXR104638

2. ATP:D-glucose 6-phosphotransferase, EC 2.7.1.1, 2.7.1.2
   D-Glucose + ATP -> H+ + ADP + D-glucose-6-phosphate  (cytosol)
   Genes: CP033092_2_1407
   KEGG R00299; MetaNetX MNXR100612

3. alpha-D-Glucose 1-phosphate 1,6-phosphomutase, EC 5.4.2.2
   Glucose-1-phosphate <-> D-glucose-6-phosphate  (cytosol)
   Genes: CP033092_2_1834 or CP033092_2_3153
   KEGG R08639; MetaNetX MNXR102548

4. ITP:D-glucose 6-phosphotransferase, EC 2.7.1.1, 2.7.1.2
   D-Glucose + ITP -> H+ + D-glucose-6-phosphate + IDP  (cytosol)
   Genes: CP033092_2_1407
   KEGG R00725; MetaNetX MNXR105324

5. dATP:D-glucose 6-phosphotransferase, EC 2.7.1.1, 2.7.1.2
   D-Glucose + dATP -> H+ + D-glucose-6-phosphate + dADP  (cytosol)
   Genes: CP033092_2_1407
   KEGG R01139; MetaNetX MNXR105325

6. Amylomaltase (maltotriose), EC 2.4.1.25
   Maltose + Amylotriose <-> D-Glucose + Maltotetraose  (cytosol)
   Genes: CP033092_2_310
   MetaNetX MNXR95800

7. Amylomaltase (maltotetraose), EC 2.4.1.25
   Maltose + Maltotetraose <-> D-Glucose + Maltopentaose  (cytosol)
   Genes: CP033092_2_310
   MetaNetX MNXR95801

8. Amylomaltase (maltopentaose), EC 2.4.1.25
   Maltose + Maltopentaose <-> D-Glucose + Maltohexaose  (cytosol)
   Genes: CP033092_2_310
   MetaNetX MNXR95802

9. Amylomaltase (maltohexaose), EC 2.4.1.25
   Maltose + Maltohexaose <-> D-Glucose + Maltoheptaose  (cytosol)
   Genes: CP033092_2_310
   MetaNetX MNXR95803

10. ATP:D-fructose 6-phosphotransferase, EC 2.7.1.1, 2.7.1.2
   ATP + D-Fructose -> H+ + ADP + D-fructose-6-phosphate  (cytosol)
   Genes: CP033092_2_1407
   KEGG R00760; MetaNetX MNXR106668

11. ITP:D-fructose 6-phosphotransferase, EC 2.7.1.1, 2.7.1.2
   D-Fructose + ITP -> H+ + IDP + D-fructose-6-phosphate  (cytosol)
   Genes: CP033092_2_1407
   KEGG R00876; MetaNetX MNXR106729

12. dATP:D-fructose 6-phosphotransferase, EC 2.7.1.1, 2.7.1.2
   D-Fructose + dATP -> H+ + D-fructose-6-phosphate + dADP  (cytosol)
   Genes: CP033092_2_1407
   KEGG R01140; MetaNetX MNXR106836

13. ATP:D-fructose 6-phosphotransferase, EC 2.7.1.1, 2.7.1.2
   ATP + D-Fructose -> H+ + ADP + 6-O-phosphonato-beta-D-fructofuranose  (cytosol)
   Genes: CP033092_2_1407

14. ITP:D-fructose 6-phosphotransferase, EC 2.7.1.1, 2.7.1.2
   D-Fructose + ITP -> H+ + IDP + 6-O-phosphonato-beta-D-fructofuranose  (cytosol)
   Genes: CP033092_2_1407

15. dATP:D-fructose 6-phosphotransferase, EC 2.7.1.1, 2.7.1.2
   D-Fructose + dATP -> H+ + dADP + 6-O-phosphonato-beta-D-fructofuranose  (cytosol)
   Genes: CP033092_2_1407

16. D-Ribose 1,5-phosphomutase, EC 5.4.2.2
   Ribose 1-phosphate <-> ribose-5-phosphate  (cytosol)
   Genes: CP033092_2_1834 or CP033092_2_3153 or CP033092_2_3789
   MetaNetX MNXR106810

17. ATP:D-mannose 6-phosphotransferase, EC 2.7.1.1, 2.7.1.2
   ATP + D-Mannose -> H+ + ADP + D-mannose-6-phosphate  (cytosol)
   Genes: CP033092_2_1407
   KEGG R01326; MetaNetX MNXR95795

18. ITP:D-mannose 6-phosphotransferase, EC 2.7.1.1, 2.7.1.2
   ITP + D-Mannose -> H+ + IDP + D-mannose-6-phosphate  (cytosol)
   Genes: CP033092_2_1407
   KEGG R01327; MetaNetX MNXR105328

19. dATP:D-mannose 6-phosphotransferase, EC 2.7.1.1, 2.7.1.2
   dATP + D-Mannose -> H+ + D-mannose-6-phosphate + dADP  (cytosol)
   Genes: CP033092_2_1407
   KEGG R01330; MetaNetX MNXR105329

20. ATP:D-glucosamine 6-phosphotransferase, EC 2.7.1.1, 2.7.1.2
   ATP + GLUM -> H+ + ADP + D-Glucosamine phosphate  (cytosol)
   Genes: CP033092_2_1407
   KEGG R01961; MetaNetX MNXR100613

21. ITP:D-glucosamine 6-phosphotransferase, EC 2.7.1.1, 2.7.1.2
   ITP + GLUM -> H+ + IDP + D-Glucosamine phosphate  (cytosol)
   Genes: CP033092_2_1407
   KEGG R01964; MetaNetX MNXR105330

22. dATP:D-glucosamine 6-phosphotransferase, EC 2.7.1.1, 2.7.1.2
   dATP + GLUM -> H+ + D-Glucosamine phosphate + dADP  (cytosol)
   Genes: CP033092_2_1407
   KEGG R01965; MetaNetX MNXR105331

23. ATP:D-hexose 6-phosphotransferase, EC 2.7.1.1, 2.7.1.2
   ATP + D-Hexose -> ADP + D-Hexose 6-phosphate  (cytosol)
   Genes: CP033092_2_1407
   KEGG R02848; MetaNetX MNXR107773

24. ITP:D-hexose 6-phosphotransferase, EC 2.7.1.1, 2.7.1.2
   ITP + D-Hexose -> IDP + D-Hexose 6-phosphate  (cytosol)
   Genes: CP033092_2_1407
   KEGG R02849; MetaNetX MNXR107774

25. dATP:D-hexose 6-phosphotransferase, EC 2.7.1.1, 2.7.1.2
   dATP + D-Hexose -> dADP + D-Hexose 6-phosphate  (cytosol)
   Genes: CP033092_2_1407
   KEGG R02850; MetaNetX MNXR107775

26. ATP:D-hexose 6-phosphotransferase, EC 2.7.1.1, 2.7.1.2
   ATP + Sorbitol -> H+ + ADP + Sorbitol 6-phosphate  (cytosol)
   Genes: CP033092_2_1407
   KEGG R02865; MetaNetX MNXR107786

27. ITP:D-hexose 6-phosphotransferase, EC 2.7.1.1, 2.7.1.2
   ITP + Sorbitol -> H+ + IDP + Sorbitol 6-phosphate  (cytosol)
   Genes: CP033092_2_1407
   KEGG R02867; MetaNetX MNXR107788

28. dATP:D-hexose 6-phosphotransferase, EC 2.7.1.1, 2.7.1.2
   Sorbitol + dATP -> H+ + dADP + Sorbitol 6-phosphate  (cytosol)
   Genes: CP033092_2_1407
   KEGG R02868; MetaNetX MNXR107789

29. alpha-D-Hexose 1-phosphate 1,6-phosphomutase, EC 5.4.2.2
   alpha-D-Hexose 1-phosphate <-> alpha-D-Hexose 6-phosphate  (cytosol)
   Genes: CP033092_2_1834 or CP033092_2_3153
   KEGG R03319; MetaNetX MNXR108091

30. Maltodextrin glucosidase (maltotriose), EC 3.2.1.20
   H2O + Amylotriose -> D-Glucose + Maltose  (cytosol)
   Genes: CP033092_2_3397 or CP033092_2_3950
   MetaNetX MNXR101619

31. maltose glucohydrolase, EC 3.2.1.20
   H2O + Maltose -> 2 D-Glucose  (cytosol)
   Genes: CP033092_2_3397 or CP033092_2_3950
   KEGG R00028; MetaNetX MNXR101350

32. 1,4-alpha-D-Glucan:orthophosphate alpha-D-glucosyltransferase, EC 2.4.1.1
   Phosphate + Starch -> Glucose-1-phosphate + Amylose  (cytosol)
   Genes: CP033092_2_290 or CP033092_2_309

33. glycogen phosphorylase, EC 2.4.1.1
   Phosphate + branching glycogen <-> Glucose-1-phosphate + glycogen(n-1)branch  (cytosol)
   Genes: CP033092_2_290 or CP033092_2_309

34. alpha-D-glucose 1,6-phosphomutase, EC 5.4.2.2
   Glucose-1-phosphate <-> beta-D-Glucose 6-phosphate  (cytosol)
   Genes: CP033092_2_1834 or CP033092_2_3153

35. Maltodextrin glucosidase (dextrin), EC 3.2.1.20
   5 H2O + Dextrin -> 6 D-Glucose  (cytosol)
   Genes: CP033092_2_3397 or CP033092_2_3950

36. maltose glucohydrolase, EC 3.2.1.20
   H2O + alpha-Maltose -> 2 ALPHA-D-GLUCOSE  (cytosol)
   Genes: CP033092_2_3397 or CP033092_2_3950

37. ITP:D-glucose 6-phosphotransferase, EC 2.7.1.1, 2.7.1.2
   ITP + ALPHA-D-GLUCOSE -> H+ + IDP + 6-O-phosphonato-alpha-D-glucopyranose  (cytosol)
   Genes: CP033092_2_1407

38. dATP:D-glucose 6-phosphotransferase, EC 2.7.1.1, 2.7.1.2
   dATP + ALPHA-D-GLUCOSE -> H+ + dADP + 6-O-phosphonato-alpha-D-glucopyranose  (cytosol)
   Genes: CP033092_2_1407

39. ATP:alpha-D-glucose 6-phosphotransferase, EC 2.7.1.1, 2.7.1.2
   ATP + ALPHA-D-GLUCOSE -> H+ + ADP + 6-O-phosphonato-alpha-D-glucopyranose  (cytosol)
   Genes: CP033092_2_1407

40. maltose glucohydrolase, EC 3.2.1.20
   H2O + beta-Maltose -> 2 ALPHA-D-GLUCOSE  (cytosol)
   Genes: CP033092_2_3397 or CP033092_2_3950

41. sucrose glucohydrolase, EC 3.2.1.20
   H2O + Sucrose -> beta-D-Glucose + D-Fructose  (cytosol)
   Genes: CP033092_2_3397 or CP033092_2_3950

42. ATP:beta-D-glucose 6-phosphotransferase, EC 2.7.1.1, 2.7.1.2
   beta-D-Glucose + ATP -> H+ + ADP + beta-D-Glucose 6-phosphate  (cytosol)
   Genes: CP033092_2_1407
   KEGG R01600; MetaNetX MNXR107081

43. ITP:D-glucose 6-phosphotransferase, EC 2.7.1.1, 2.7.1.2
   beta-D-Glucose + ITP -> H+ + IDP + beta-D-Glucose 6-phosphate  (cytosol)
   Genes: CP033092_2_1407

44. dATP:D-glucose 6-phosphotransferase, EC 2.7.1.1, 2.7.1.2
   beta-D-Glucose + dATP -> H+ + dADP + beta-D-Glucose 6-phosphate  (cytosol)
   Genes: CP033092_2_1407

45. sucrose glucohydrolase, EC 3.2.1.20
   H2O + Sucrose -> D-Fructose + ALPHA-D-GLUCOSE  (cytosol)
   Genes: CP033092_2_3397 or CP033092_2_3950

46. D-Ribose 1,5-phosphomutase, EC 5.4.2.2
   Ribose 1-phosphate <-> alpha-D-Ribose 5-phosphate  (cytosol)
   Genes: CP033092_2_1834 or CP033092_2_3153 or CP033092_2_3789

47. ATP:D-mannose 6-phosphotransferase, EC 2.7.1.1, 2.7.1.2
   ATP + ALPHA-D-MANNOSE -> H+ + ADP + D-mannose-6-phosphate  (cytosol)
   Genes: CP033092_2_1407

48. ATP:D-mannose 6-phosphotransferase, EC 2.7.1.1, 2.7.1.2
   ATP + beta-D-Mannose -> H+ + ADP + D-mannose-6-phosphate  (cytosol)
   Genes: CP033092_2_1407

49. ITP:D-mannose 6-phosphotransferase, EC 2.7.1.1, 2.7.1.2
   ITP + ALPHA-D-MANNOSE -> H+ + IDP + D-mannose-6-phosphate  (cytosol)
   Genes: CP033092_2_1407

50. ITP:D-mannose 6-phosphotransferase, EC 2.7.1.1, 2.7.1.2
   ITP + beta-D-Mannose -> H+ + IDP + D-mannose-6-phosphate  (cytosol)
   Genes: CP033092_2_1407

51. dATP:D-mannose 6-phosphotransferase, EC 2.7.1.1, 2.7.1.2
   dATP + ALPHA-D-MANNOSE -> H+ + D-mannose-6-phosphate + dADP  (cytosol)
   Genes: CP033092_2_1407

52. dATP:D-mannose 6-phosphotransferase, EC 2.7.1.1, 2.7.1.2
   dATP + beta-D-Mannose -> H+ + D-mannose-6-phosphate + dADP  (cytosol)
   Genes: CP033092_2_1407

53. ATP:D-glucosamine 6-phosphotransferase, EC 2.7.1.1, 2.7.1.2
   ATP + beta-D-Glucosamine -> H+ + ADP + D-Glucosamine phosphate  (cytosol)
   Genes: CP033092_2_1407

54. ITP:D-glucosamine 6-phosphotransferase, EC 2.7.1.1, 2.7.1.2
   ITP + beta-D-Glucosamine -> H+ + IDP + D-Glucosamine phosphate  (cytosol)
   Genes: CP033092_2_1407

55. dATP:D-glucosamine 6-phosphotransferase, EC 2.7.1.1, 2.7.1.2
   dATP + beta-D-Glucosamine -> H+ + D-Glucosamine phosphate + dADP  (cytosol)
   Genes: CP033092_2_1407

56. ATP:D-fructose 6-phosphotransferase, EC 2.7.1.1, 2.7.1.2
   ATP + FRUCTOSE -> H+ + ADP + 6-O-phosphonato-beta-D-fructofuranose  (cytosol)
   Genes: CP033092_2_1407

57. R06185, EC 2.4.1.1
   Phosphate + Dextrin -> Glucose-1-phosphate + Amylose  (cytosol)
   Genes: CP033092_2_290 or CP033092_2_309

58. maltodextrin glucosidase, EC 3.2.1.20
   3 H2O + Maltodextrin -> 4 D-Glucose  (cytosol)
   Genes: CP033092_2_3397 or CP033092_2_3950

Subsystem: glycogen degradation I